Reactions with no subsystem in Escherichia coli (part 3 of 3)
Subsystem of 562.0 (lanl/friendlyNets), a genome-scale metabolic model of Escherichia coli. It holds 392 reactions and 274 genes.

259. heptosyltransferase III (LPS core synthesis)
   ADP-L-glycero-D-manno-heptose + phospho-heptosyl-heptosyl-kdo2-lipidA <-> ADP + heptosyl-phospho-heptosyl-heptosyl-kdo2-lipidA  (cytosol)
   Genes: MCZ6947263.1

260. LPS heptose kinase II (LPS core synthesis)
   heptosyl-phospho-heptosyl-heptosyl-kdo2-lipidA + ATP -> phospho-heptosyl-phospho-heptosyl-heptosyl-kdo2-lipidA + ADP + H+  (cytosol)
   Genes: MCZ6947258.1

261. 3-deoxy-D-manno-octulosonic acid transferase III (LPS core biosynthesis)
   CMP-KDO + phospho-heptosyl-phospho-heptosyl-heptosyl-kdo2-lipidA -> CMP + H+ + kdo-phospho-heptosyl-phospho-heptosyl-heptosyl-kdo2-lipidA  (cytosol)

262. rhamnosyltransferase I (LPS core biosynthesis)
   dTDP-rhamnose + kdo-phospho-heptosyl-phospho-heptosyl-heptosyl-kdo2-lipidA + 4 H+ -> inner core oligosaccharide lipid A + dTDP  (cytosol)

263. glucosyltransferase I (LPS core synthesis)
   UDP-glucose + inner core oligosaccharide lipid A -> UDP + 4 H+ + glucosyl-inner core oligosaccharide lipid A  (cytosol)

264. galactosyltransferase I (LPS core synthesis)
   glucosyl-inner core oligosaccharide lipid A + UDP-glucose -> UDP + galactosyl-glucosyl-inner core oligosaccharide lipid A  (cytosol)

265. glucosyltransferase II (LPS core synthesis)
   galactosyl-glucosyl-inner core oligosaccharide lipid A + UDP-glucose <-> UDP + glucosyl-galactosyl-glucosyl-inner core oligosaccharide lipid A  (cytosol)
   Genes: MCZ6947260.1

266. glucosyltransferase III (LPS core synthesis)
   glucosyl-galactosyl-glucosyl-inner core oligosaccharide lipid A + UDP-glucose <-> glucosyl-glucosyl-galactosyl-glucosyl-inner core oligosaccharide lipid A + UDP  (cytosol)
   Genes: MCZ6947259.1

267. heptosyltransferase IV (LPS core synthesis)
   ADP-L-glycero-D-manno-heptose + glucosyl-glucosyl-galactosyl-glucosyl-inner core oligosaccharide lipid A -> ADP + core oligosaccharide lipid A  (cytosol)

268. anteisopentadecanoyl-lipoteichoic acid synthesis (n=24), linked, N-acetylglucosamine substituted, EC 2.7.8.-
   Anteisopentadecanoyllipoteichoic acid (n=24), linked, unsubstituted + 24 UDP-N-acetylglucosamine <-> Anteisopentadecanoyllipoteichoic acid (n=24), linked, N-acetyl-D-glucosamine + 24 UDP  (cytosol)
   Genes: MCZ6947431.1

269. diacylglycerol kinase (n-C16:0), EC 2.7.1.107
   1,2-Diacyl-sn-glycerol dihexadecanoyl + ATP -> 1,2-dihexadecanoyl-sn-glycerol 3-phosphate + ADP  (cytosol)
   Genes: MCZ6947685.1

270. CDP-diacylglycerol synthetase (n-C16:0), EC 2.7.7.41
   CTP + 1,2-dihexadecanoyl-sn-glycerol 3-phosphate -> PPi + H+ + CDP-1,2-dihexadecanoylglycerol  (cytosol)
   Genes: MCZ6949398.1 or MCZ6948172.1

271. CDP-Diacylglycerol pyrophostatase (n-C16:0), EC 3.6.1.26
   H2O + CDP-1,2-dihexadecanoylglycerol -> CMP + H+ + 1,2-dihexadecanoyl-sn-glycerol 3-phosphate  (cytosol)
   Genes: MCZ6947564.1

272. 14-methyl-trans-pentadec-2-enoyl-ACP:NAD+ oxidoreductase (A-specific), EC 1.3.1.0
   14-methyl-trans-pentadec-2-enoyl-ACP + NADH + H+ -> 14-methyl-pentadecanoyl-ACP + NAD  (cytosol)
   Genes: MCZ6949328.1

273. Undecaprenyl-diphospho-N-acetylmuramoyl-(N-acetylglucosamine)-, EC 6.3.1.2
   Undecaprenyl-diphospho-N-acetylmuramoyl-(N-acetylglucosamine)-L-alanyl-D-glutamyl-L-lysyl-D-alanyl-D-alanine + ATP + NH3 -> Undecaprenyl-diphospho-N-acetylmuramoyl-(N-acetylglucosamine)-L-alanyl-D-glutaminyl-L-lysyl-D-alanyl-D-alanine + ADP + Phosphate + H+  (cytosol)
   Genes: MCZ6947515.1

274. 10-methyl-trans-undec-2-enoyl-ACP:NAD+ oxidoreductase (A-specific), EC 1.3.1.0
   10-methyl-trans-undec-2-enoyl-ACP + NADH + H+ -> 10-methyl-undecanoyl-ACP + NAD  (cytosol)
   Genes: MCZ6949328.1

275. 6-methyl-trans-hept-2-enoyl-ACP:NAD+ oxidoreductase (A-specific), EC 1.3.1.0
   6-methyl-trans-hept-2-enoyl-ACP + NADH + H+ -> 6-methyl-heptanoyl-ACP + NAD  (cytosol)
   Genes: MCZ6949328.1

276. 11-methyl-3-hydroxy-dodecanoyl-ACP hydro-lyase, EC 4.2.1.0
   11-methyl-3-hydroxy-dodecanoyl-ACP <-> 11-methyl-trans-dodec-2-enoyl-ACP + H2O  (cytosol)
   Genes: MCZ6948177.1 or MCZ6949015.1

277. 11-methyl-trans-dodec-2-enoyl-ACP:NAD+ oxidoreductase (A-specific), EC 1.3.1.0
   NADH + H+ + 11-methyl-trans-dodec-2-enoyl-ACP -> 11-methyl-dodecanoyl-ACP + NAD  (cytosol)
   Genes: MCZ6949328.1

278. 6-methyl-3-hydroxy-octanoyl-ACP hydro-lyase, EC 4.2.1.0
   6-methyl-3-hydroxy-octanoyl-ACP <-> H2O + 6-methyl-trans-oct-2-enoyl-ACP  (cytosol)
   Genes: MCZ6949015.1

279. 6-methyl-trans-oct-2-enoyl-ACP:NAD+ oxidoreductase (A-specific), EC 1.3.1.0
   6-methyl-trans-oct-2-enoyl-ACP + NADH + H+ -> 6-methyl-octanoyl-ACP + NAD  (cytosol)
   Genes: MCZ6949328.1

280. RNA transcription
   -> RNA transcription  (cytosol)
   Genes: (MCZ6947635.1 or MCZ6947634.1) and MCZ6947357.1 and MCZ6946179.1 and MCZ6946694.1 and MCZ6946911.1 and (MCZ6947635.1 or MCZ6947634.1) and MCZ6946794.1 and MCZ6945913.1

281. 3-hydroxyacyl-[acyl-carrier-protein] dehydratase (n-C12:1), EC 4.2.1.61
   (R)-3-hydroxy-cis-dodec-5-enoyl-[acyl-carrier protein] <-> trans-3-cis-5-dodecenoyl-[acyl-carrier protein] + H2O  (cytosol)
   Genes: MCZ6949015.1 or MCZ6948177.1

282. 3-hydroxyacyl-[acyl-carrier-protein] dehydratase (n-C18:1), EC 4.2.1.61
   (R)-3-hydroxy-cis-vacc-11-enoyl-[acyl-carrier protein] <-> trans-3-cis-11-vacceoyl-[acyl-carrier protein] + H2O  (cytosol)
   Genes: MCZ6949015.1

283. GDP-mannose mannosyl hydrolase
   H2O + GDP-mannose <-> D-Mannose + GDP  (cytosol)
   Genes: MCZ6945637.1

284. 14-methyl-3-hydroxy-hexa-decanoyl-ACP hydro-lyase, EC 4.2.1.0
   14-methyl-3-hydroxy-hexa-decanoyl-ACP <-> 14-methyl-trans-hexa-dec-2-enoyl-ACP + H2O  (cytosol)
   Genes: MCZ6949015.1 or MCZ6948177.1

285. 14-methyl-trans-hexa-dec-2-enoyl-ACP:NAD+ oxidoreductase (A-specific), EC 1.3.1.0
   NADH + H+ + 14-methyl-trans-hexa-dec-2-enoyl-ACP -> 14-methyl-hexa-decanoyl-ACP + NAD  (cytosol)
   Genes: MCZ6949328.1

286. Acetyl-CoA:maltose O-acetyltransferase, EC 2.3.1.79
   Acetyl-CoA + Maltose -> Acetyl-maltose + CoA  (cytosol)
   Genes: MCZ6948514.1

287. aminopeptidase, EC 3.4.13.18
   Ala-Leu + H2O -> L-Alanine + L-Leucine  (cytosol)
   Genes: MCZ6947925.1 or MCZ6948895.1 or MCZ6947925.1 or MCZ6948895.1 or MCZ6946123.1 or MCZ6949000.1 or MCZ6948165.1 or MCZ6945992.1 or MCZ6947893.1

288. 15-methyl-3-hydroxy-hexa-decanoyl-ACP hydro-lyase, EC 4.2.1.0
   15-methyl-3-hydroxy-hexa-decanoyl-ACP <-> H2O + 15-methyl-trans-hexa-dec-2-enoyl-ACP  (cytosol)
   Genes: MCZ6949015.1 or MCZ6948177.1

289. 15-methyl-trans-hexa-dec-2-enoyl-ACP:NAD+ oxidoreductase (A-specific), EC 1.3.1.0
   15-methyl-trans-hexa-dec-2-enoyl-ACP + NADH + H+ -> 15-methyl-hexa-decanoyl-ACP + NAD  (cytosol)
   Genes: MCZ6949328.1

290. FACOAL170(anteiso), EC 6.2.1.3
   fa12 + ATP + CoA -> fa12coa + PPi + AMP  (cytosol)
   Genes: MCZ6945417.1

291. Protein biosynthesis
   -> Protein biosynthesis  (cytosol)
   Genes: MCZ6947633.1 or (MCZ6946113.1 and (MCZ6947767.1 or MCZ6946496.1) and MCZ6945697.1 and MCZ6947183.1 and MCZ6947839.1 and MCZ6948582.1 and MCZ6947632.1 and MCZ6946933.1 and MCZ6946808.1 and MCZ6946918.1 and MCZ6946920.1 and MCZ6948166.1 and MCZ6946692.1 and MCZ6946923.1 and MCZ6945326.1 and MCZ6945329.1 and MCZ6946914.1 and MCZ6946847.1 and MCZ6945484.1 and MCZ6946929.1 and MCZ6949140.1 and MCZ6945327.1 and MCZ6946932.1 and MCZ6946937.1 and MCZ6946848.1 and MCZ6946936.1 and MCZ6947891.1 and MCZ6945248.1 and MCZ6945493.1 and MCZ6946926.1 and MCZ6947356.1 and MCZ6947840.1 and MCZ6946981.1 and MCZ6946934.1 and MCZ6946924.1 and MCZ6948033.1 and MCZ6946917.1 and MCZ6946215.1 and MCZ6946935.1 and MCZ6948672.1 and MCZ6947267.1 and MCZ6946290.1 and MCZ6946930.1 and MCZ6946903.1 and MCZ6948030.1 and MCZ6946927.1 and MCZ6946218.1 and MCZ6947631.1 and MCZ6946921.1 and MCZ6947184.1 and MCZ6948998.1 and MCZ6946922.1 and MCZ6947837.1 and (MCZ6948347.1 or MCZ6946915.1) and MCZ6946943.1 and MCZ6945323.1 and MCZ6946790.1 and MCZ6946919.1 and MCZ6946910.1 and MCZ6946912.1 and MCZ6946003.1 and (MCZ6948348.1 or MCZ6947583.1) and MCZ6947268.1 and MCZ6946944.1 and MCZ6945324.1 and MCZ6946913.1 and MCZ6946931.1 and MCZ6948961.1 and MCZ6946928.1 and MCZ6946809.1 and MCZ6946925.1) or MCZ6948185.1 or MCZ6945780.1 or MCZ6947630.1

292. fatty-acid-CoA thioesterase (tetradecenoate)
   Tetradecenoyl-CoA + H2O -> CoA + 2 H+ + tetradecenoate  (cytosol)
   Genes: MCZ6948508.1

293. 3-hydroxyacyl-[acyl-carrier-protein] dehydratase (n-C16:1), EC 4.2.1.61
   (R)-3-hydroxy-cis-palm-9-eoyl-[acyl-carrier protein] <-> trans-3-cis-9-palmitoleoyl-[acyl-carrier protein] + H2O  (cytosol)
   Genes: MCZ6949015.1

294. polyphosphate kinase, EC 2.7.4.1
   ATP + Phosphate <-> ADP + PPi  (cytosol)
   Genes: MCZ6946096.1

295. isohexadecanoyl-Diacylglycerol kinase, EC 2.7.1.107
   1,2-Diisohexadecanoyl-sn-glycerol + ATP -> ADP + 1,2-diisohexadecanoyl-sn-glycerol 3-phosphate  (cytosol)
   Genes: MCZ6947685.1

296. isohexadecanoyl-phosphatidate cytidylyltransferase, EC 2.7.7.41
   1,2-diisohexadecanoyl-sn-glycerol 3-phosphate + CTP -> PPi + H+ + CDP-1,2-diisohexadecanoylglycerol  (cytosol)
   Genes: MCZ6949398.1 or MCZ6948172.1

297. Lysophospholipase L2 (2-acylglycerophosphoglycerol, n-C14:1), EC 3.1.1.5
   2-Acyl-sn-glycero-3-phosphoglycerol tetradec-7-enoyl + H2O -> H+ + Glycerophosphoglycerol + tetradecenoate  (cytosol)
   Genes: MCZ6947471.1

298. diacylglycerol kinase (n-C18:0), EC 2.7.1.107
   1,2-Diacyl-sn-glycerol dioctadecanoyl + ATP -> ADP + 1,2-dioctadecanoyl-sn-glycerol 3-phosphate  (cytosol)
   Genes: MCZ6947685.1

299. CDP-diacylglycerol synthetase (n-C18:0), EC 2.7.7.41
   CTP + 1,2-dioctadecanoyl-sn-glycerol 3-phosphate -> CDP-1,2-dioctadecanoylglycerol + PPi + H+  (cytosol)
   Genes: MCZ6949398.1 or MCZ6948172.1

300. CDP-Diacylglycerol pyrophostatase (n-C18:0), EC 3.6.1.26
   H2O + CDP-1,2-dioctadecanoylglycerol -> CMP + H+ + 1,2-dioctadecanoyl-sn-glycerol 3-phosphate  (cytosol)
   Genes: MCZ6947564.1

301. NADH:hydrogen-peroxide oxidoreductase, EC 1.11.1.1
   NADH + H2O2 + H+ -> 2 H2O + NAD  (cytosol)
   Genes: MCZ6948638.1 or MCZ6948639.1

302. FMNH2-dependent monooxygenase (butanesulfonate), EC 1.14.14.5
   butanesulfonate + O2 + FMNH2 -> Butanal + H2O + FMN + H+ + Sulfite  (cytosol)
   Genes: MCZ6949003.1

303. 1-Deoxy-D-xylulose kinase, EC 2.7.1.-
   1-Deoxy-D-xylulose + ATP -> ADP + H+ + 1-deoxy-D-xylulose5-phosphate  (cytosol)
   Genes: MCZ6947189.1

304. 3-Phospho-D-glyceroyl phosphate phosphohydrolase, EC 3.6.1.7
   H2O + 1,3-Bisphospho-D-glycerate -> Phosphate + H+ + 3-Phosphoglycerate  (cytosol)
   Genes: MCZ6949029.1 or MCZ6946306.1 or MCZ6945585.1

305. Arbutin 6-phosphate glucohydrolase, EC 3.2.1.86
   H2O + Arbutin-6P <-> D-glucose-6-phosphate + Quinol  (cytosol)
   Genes: MCZ6946310.1 or MCZ6946507.1

306. 13-methyl-3-hydroxy-tetra-decanoyl-ACP hydro-lyase, EC 4.2.1.0
   13-methyl-3-hydroxy-tetra-decanoyl-ACP <-> H2O + 13-methyl-trans-tetra-dec-2-enoyl-ACP  (cytosol)
   Genes: MCZ6949015.1

307. 13-methyl-trans-tetra-dec-2-enoyl-ACP:NAD+ oxidoreductase (A-specific), EC 1.3.1.0
   13-methyl-trans-tetra-dec-2-enoyl-ACP + NADH + H+ -> 13-methyl-tetra-decanoyl-ACP + NAD  (cytosol)
   Genes: MCZ6949328.1

308. 6-phospho-beta-glucosidase
   H2O + Salicin-6P -> D-glucose-6-phosphate + Saligenin  (cytosol)
   Genes: MCZ6946310.1 or MCZ6946507.1

309. isoheptadecanoyl-Diacylglycerol kinase, EC 2.7.1.107
   1,2-Diisoheptadecanoyl-sn-glycerol + ATP <-> 1,2-diisoheptadecanoyl-sn-glycerol 3-phosphate + ADP  (cytosol)
   Genes: MCZ6947685.1

310. isoheptadecanoyl-phosphatidate cytidylyltransferase, EC 2.7.7.41
   CTP + 1,2-diisoheptadecanoyl-sn-glycerol 3-phosphate -> PPi + H+ + CDP-1,2-diisoheptadecanoylglycerol  (cytosol)
   Genes: MCZ6949398.1 or MCZ6948172.1

311. 3-hydroxyacyl-[acyl-carrier-protein] dehydratase (n-C18:0), EC 4.2.1.61
   R-3-Hydroxyoctadecanoyl-acyl-carrierprotein- <-> trans-octadec-2-enoyl-[acyl-carrier protein] + H2O  (cytosol)
   Genes: MCZ6948177.1

312. enoyl-[acyl-carrier-protein] reductase (NADH) (n-C18:0), EC 1.3.1.9
   NADH + H+ + trans-octadec-2-enoyl-[acyl-carrier protein] <-> NAD + Octadecanoyl-ACP  (cytosol)
   Genes: MCZ6949328.1

313. 10-methyl-3-hydroxy-dodecanoyl-ACP hydro-lyase, EC 4.2.1.0
   10-methyl-3-hydroxy-dodecanoyl-ACP <-> 10-methyl-trans-dodec-2-enoyl-ACP + H2O  (cytosol)
   Genes: MCZ6949015.1 or MCZ6948177.1

314. 10-methyl-trans-dodec-2-enoyl-ACP:NAD+ oxidoreductase (A-specific), EC 1.3.1.0
   NADH + H+ + 10-methyl-trans-dodec-2-enoyl-ACP -> 10-methyl-dodecanoyl-ACP + NAD  (cytosol)
   Genes: MCZ6949328.1

315. 3-Oxooctodecanoyl-ACP:malonyl-[acyl-carrier-protein] C-acyltransferase (decarboxylating), EC 2.3.1.0
   hexadecanoyl-acp + Malonyl-acyl-carrierprotein- -> CO2 + ACP + 3-Oxooctodecanoyl-ACP  (cytosol)
   Genes: MCZ6945912.1 or MCZ6949146.1

316. 3-Hydroxyoctodecanoyl-ACP:NADP+ oxidoreductase, EC 1.1.1.0
   3-Oxooctodecanoyl-ACP + NADPH + H+ <-> 3-Hydroxyoctodecanoyl-ACP + NADP  (cytosol)
   Genes: MCZ6949144.1

317. trans-Octodec-2-enoyl-ACP hydro-lyase, EC 4.2.1.0
   3-Hydroxyoctodecanoyl-ACP <-> trans-Octodec-2-enoyl-ACP + H2O  (cytosol)
   Genes: MCZ6948177.1

318. isopentadecanoyl-lipoteichoic acid synthesis (n=24), linked, N-acetylglucosamine substituted, EC 2.7.8.-
   Isopentadecanoyllipoteichoic acid (n=24), linked, unsubstituted + 24 UDP-N-acetylglucosamine <-> Isopentadecanoyllipoteichoic acid (n=24), linked, N-acetyl-D-glucosamine + 24 UDP  (cytosol)
   Genes: MCZ6947431.1

319. nitric oxide, NAD(P)H2:oxygen oxidoreductase, EC 1.14.12.17
   NADH + 2 O2 + 2 NO -> 2 Nitrate + NAD + H+  (cytosol)
   Genes: MCZ6946152.1

320. anteisopentadecanoyl-Diacylglycerol kinase, EC 2.7.1.107
   1,2-Dianteisopentadecanoyl-sn-glycerol + ATP <-> ADP + 1,2-dianteisopentadecanoyl-sn-glycerol 3-phosphate  (cytosol)
   Genes: MCZ6947685.1

321. anteisopentadecanoyl-phosphatidate cytidylyltransferase, EC 2.7.7.41
   1,2-dianteisopentadecanoyl-sn-glycerol 3-phosphate + CTP -> PPi + H+ + CDP-1,2-dianteisopentadecanoylglycerol  (cytosol)
   Genes: MCZ6949398.1 or MCZ6948172.1

322. FMN-dependent monooxygenase (taurine), EC 1.14.14.5
   O2 + Taurine + FMNH2 -> Aminoacetaldehyde + H2O + FMN + H+ + Sulfite  (cytosol)
   Genes: MCZ6949003.1

323. 9-methyl-3-hydroxy-decanoyl-ACP hydro-lyase, EC 4.2.1.0
   9-methyl-3-hydroxy-decanoyl-ACP <-> 9-methyl-trans-dec-2-enoyl-ACP + H2O  (cytosol)
   Genes: MCZ6949015.1

324. 9-methyl-trans-dec-2-enoyl-ACP:NAD+ oxidoreductase (A-specific), EC 1.3.1.0
   NADH + H+ + 9-methyl-trans-dec-2-enoyl-ACP -> 9-methyl-decanoyl-ACP + NAD  (cytosol)
   Genes: MCZ6949328.1

325. Lysophospholipase L2 (2-acylglycerophosphoethanolamine, n-C14:1), EC 3.1.1.5
   H2O + 2-Acyl-sn-glycero-3-phosphoethanolamine tetradec-7-enoyl -> H+ + Glycerophosphoethanolamine + tetradecenoate  (cytosol)
   Genes: MCZ6947471.1

326. FACOAL140(ISO), EC 6.2.1.3
   fa1 + ATP + CoA -> PPi + AMP + fa1coa  (cytosol)
   Genes: MCZ6945417.1

327. murein D,D-endopeptidase (murein3px4p) (periplasm)
   two disacharide linked murein units, tripeptide crosslinked tetrapeptide (A2pm->D-ala) (middle of chain) + H2O <-> two linked disacharide tetrapeptide and tripeptide murein units (uncrosslinked, middle of chain)  (cytosol)
   Genes: MCZ6945718.1

328. FMNH2-dependent monooxygenase (ethanesulfonate)
   O2 + FMNH2 + ethanesulfonate -> H2O + FMN + H+ + Acetaldehyde + Sulfite  (cytosol)
   Genes: MCZ6949003.1

329. nitric oxide, NADPH2:oxygen oxidoreductase, EC 1.14.12.17
   NADPH + 2 O2 + 2 NO -> NADP + H+ + 2 Nitrate  (cytosol)
   Genes: MCZ6946152.1

330. PPTT, EC 2.5.1.-, 2.5.1.33
   Isopentenyldiphosphate + pendp -> PPi + H+ + all-trans-Hexaprenyl diphosphate  (cytosol)
   Genes: MCZ6946810.1

331. trans-hexaprenyltranstransferase, EC 2.5.1.-, 2.5.1.30
   Isopentenyldiphosphate + all-trans-Hexaprenyl diphosphate -> all-trans-Heptaprenyl diphosphate + PPi + H+  (cytosol)
   Genes: MCZ6946810.1

332. 4-methyl-trans-pent-2-enoyl-ACP:NAD+ oxidoreductase (A-specific), EC 1.3.1.0
   4-methyl-trans-pent-2-enoyl-ACP + NADH + H+ -> 4-methyl-pentanoyl-ACP + NAD  (cytosol)
   Genes: MCZ6949328.1

333. 12-methyl-trans-tridec-2-enoyl-ACP:NAD+ oxidoreductase (A-specific), EC 1.3.1.0
   12-methyl-trans-tridec-2-enoyl-ACP + NADH + H+ -> 12-methyl-tridecanoyl-ACP + NAD  (cytosol)
   Genes: MCZ6949328.1

334. FACOAL170(ISO), EC 6.2.1.3
   fa11 + ATP + CoA -> PPi + AMP + fa11coa  (cytosol)
   Genes: MCZ6945417.1

335. Lysophospholipase L1 (2-acylglycerophosphoethanolamine, n-C18:0) (periplasm), EC 3.1.1.5
   H2O + H+ + L-2-Lysophosphatidylethanolamine -> Glycerophosphoethanolamine + ocdca  (cytosol)
   Genes: MCZ6947471.1

336. 4-methyl-3-hydroxy-hexanoyl-ACP hydro-lyase, EC 4.2.1.0
   4-methyl-3-hydroxy-hexanoyl-ACP <-> 4-methyl-trans-hex-2-enoyl-ACP + H2O  (cytosol)
   Genes: MCZ6949015.1 or MCZ6948177.1

337. 4-methyl-trans-hex-2-enoyl-ACP:NAD+ oxidoreductase (A-specific), EC 1.3.1.0
   NADH + H+ + 4-methyl-trans-hex-2-enoyl-ACP -> 4-methyl-hexanoyl-ACP + NAD  (cytosol)
   Genes: MCZ6949328.1

338. Biotin sulfoxide reductase
   d-biotin d-sulfoxide + NADH + H+ <-> H2O + NAD + BIOT  (cytosol)
   Genes: MCZ6947175.1 or MCZ6947175.1 or MCZ6947175.1

339. stearoyl-lipoteichoic acid synthesis (n=24), linked, N-acetylglucosamine substituted, EC 2.7.8.-
   Stearoyllipoteichoic acid (n=24), linked, unsubstituted + 24 UDP-N-acetylglucosamine <-> Stearoyllipoteichoic acid (n=24), linked, N-acetyl-D-glucosamine + 24 UDP  (cytosol)
   Genes: MCZ6947431.1

340. FACOAL150(ISO), EC 6.2.1.3
   fa3 + ATP + CoA -> PPi + AMP + fa3coa  (cytosol)
   Genes: MCZ6945417.1

341. 3-Hydroxy-2-methylpropanoate:NAD+ oxidoreductase, EC 1.1.1.31
   3-Hydroxyisobutyrate + NAD <-> 3-Oxo-2-methylpropanoate + NADH + H+  (cytosol)
   Genes: MCZ6945929.1 or MCZ6947496.1

342. Dihydrolipoamide:NAD+ oxidoreductase, EC 1.8.1.4
   NAD + Dihydrolipoamide <-> NADH + H+ + Lipoamide  (cytosol)
   Genes: MCZ6948359.1 or MCZ6948113.1 or MCZ6948113.1

343. isohexadecanoyl-lipoteichoic acid synthesis (n=24), linked, N-acetylglucosamine substituted, EC 2.7.8.-
   Isohexadecanoyllipoteichoic acid (n=24), linked, unsubstituted + 24 UDP-N-acetylglucosamine <-> Isohexadecanoyllipoteichoic acid (n=24), linked, N-acetyl-D-glucosamine + 24 UDP  (cytosol)
   Genes: MCZ6947431.1

344. Lysophospholipase L2 (2-acylglycerophosphotidate, n-C14:1), EC 3.1.1.5
   2-tetradec-7-enoyl-sn-glycerol 3-phosphate + H2O -> 2 H+ + Glycerol-3-phosphate + tetradecenoate  (cytosol)
   Genes: MCZ6947471.1

345. murein D,D-endopeptidase (murein4px4px4p) (periplasm)
   three disacharide linked murein units (tetrapeptide crosslinked tetrapeptide (A2pm->D-ala) & tetrapeptide corsslinked tetrapeptide (A2pm->D-ala)) (middle of chain) + H2O <-> three disacharide linked murein units (tetrapeptide crosslinked tetrapeptide (A2pm->D-ala), one uncrosslinked tetrapaptide) (middle of chain)  (cytosol)
   Genes: MCZ6945605.1 or MCZ6946805.1 or MCZ6948662.1 or MCZ6948906.1

346. murein D,D-endopeptidase (murein5px4p) (periplasm)
   two disacharide linked murein units, pentapeptide crosslinked tetrapeptide (A2pm->D-ala) (middle of chain) + H2O <-> two linked disacharide pentapeptide and tetrapeptide murein units (uncrosslinked, middle of chain)  (cytosol)
   Genes: MCZ6945718.1

347. diacylglycerol kinase (n-C12:0), EC 2.7.1.107
   1,2-Diacyl-sn-glycerol didodecanoyl + ATP -> ADP + 1,2-didodecanoyl-sn-glycerol 3-phosphate  (cytosol)
   Genes: MCZ6947685.1

348. CDP-diacylglycerol synthetase (n-C12:0), EC 2.7.7.41
   1,2-didodecanoyl-sn-glycerol 3-phosphate + CTP -> CDP-1,2-didodecanoylglycerol + PPi + H+  (cytosol)
   Genes: MCZ6949398.1 or MCZ6948172.1

349. CDP-Diacylglycerol pyrophostatase (n-C12:0), EC 3.6.1.26
   H2O + CDP-1,2-didodecanoylglycerol -> CMP + H+ + 1,2-didodecanoyl-sn-glycerol 3-phosphate  (cytosol)
   Genes: MCZ6947564.1

350. FMNH2-dependent monooxygenase, EC 1.14.14.5
   O2 + FMNH2 + Isethionate -> H2O + FMN + H+ + Sulfite + Glycolaldehyde  (cytosol)
   Genes: MCZ6949003.1

351. GLYCOLALD-DEHYDROG-RXN
   NAD + Glycolaldehyde -> NADH + Glycolate  (cytosol)

352. nucleoside-triphosphatase (XTP), EC 3.6.1.-, 3.6.1.15
   H2O + XTP -> XDP + Phosphate + H+  (cytosol)
   Genes: MCZ6947998.1

353. Gp4G hydrolase
   GppppG + H2O <-> 2 GDP  (cytosol)
   Genes: MCZ6948048.1

354. 6-phospho-beta-D-glucosyl-(1->4)-D-glucose 6-phosphoglucohydrolase, EC 3.2.1.86
   cellobiose 6-phoshate + H2O -> D-Glucose + D-glucose-6-phosphate  (cytosol)
   Genes: MCZ6946310.1 or MCZ6946507.1

355. 8-methyl-trans-non-2-enoyl-ACP:NAD+ oxidoreductase (A-specific), EC 1.3.1.0
   8-methyl-trans-non-2-enoyl-ACP + NADH + H+ -> 8-methyl-nonanoyl-ACP + NAD  (cytosol)
   Genes: MCZ6949328.1

356. Undecaprenyl-diphospho-N-acetylmuramoyl-(N-acetylglucosamine)-, EC 6.3.1.2
   ATP + NH3 + Undecaprenyl-diphospho-N-acetylmuramoyl--N-acetylglucosamine-L-ala-D-glu-meso-2-6-diaminopimeloyl-D-ala-D-ala -> Undecaprenyl-diphospho-N-acetylmuramoyl-(N-acetylglucosamine)-L-alanyl-D-glutaminyl-meso-2,6-diaminopimeloyl-D-alanyl-D-alanine + ADP + Phosphate + H+  (cytosol)
   Genes: MCZ6947515.1

357. 3-hydroxyacyl-[acyl-carrier-protein] dehydratase (n-C14:1), EC 4.2.1.61
   (R)-3-hydroxy-cis-myristol-7-eoyl-[acyl-carrier protein] <-> trans-3-cis-7-myristoleoyl-[acyl-carrier protein] + H2O  (cytosol)
   Genes: MCZ6949015.1 or MCZ6948177.1

358. Acetamide amidohydrolase, EC 3.5.1.4
   Acetamide + H2O -> NH3 + Acetate  (cytosol)
   Genes: MCZ6948220.1

359. myristoyl-lipoteichoic acid synthesis (n=24), linked, N-acetylglucosamine substituted, EC 2.7.8.-
   Myristoyllipoteichoic acid (n=24), linked, unsubstituted + 24 UDP-N-acetylglucosamine <-> Myristoyllipoteichoic acid (n=24), linked, N-acetyl-D-glucosamine + 24 UDP  (cytosol)
   Genes: MCZ6947431.1

360. protein-dithiol:NADP+ oxidoreductase, EC 1.8.1.8
   Protein dithiol + NADP <-> Protein disulfide + NADPH + H+  (cytosol)
   Genes: MCZ6947773.1

361. Cystathionine L-homocysteine-lyase (deaminating), EC 4.4.1.8
   H2O + Cystathionine -> NH3 + Pyruvate + Homocysteine  (cytosol)
   Genes: MCZ6946635.1

362. 4-amino-2-methyl-5-phosphomethylpyrimidine synthetase
   H2O + NAD + AIR <-> NADH + 2 Formate + 4 H+ + 4-Amino-5-phosphomethyl-2-methylpyrimidine  (cytosol)
   Genes: MCZ6947641.1

363. isotetradecanoyl-Diacylglycerol kinase, EC 2.7.1.107
   1,2-Diisotetradecanoyl-sn-glycerol + ATP <-> ADP + 1,2-diisotetradecanoyl-sn-glycerol 3-phosphate  (cytosol)
   Genes: MCZ6947685.1

364. isotetradecanoyl-phosphatidate cytidylyltransferase, EC 2.7.7.41
   1,2-diisotetradecanoyl-sn-glycerol 3-phosphate + CTP -> PPi + H+ + CDP-1,2-diisotetradecanoylglycerol  (cytosol)
   Genes: MCZ6949398.1 or MCZ6948172.1

365. isotetradecanoyl-lipoteichoic acid synthesis (n=24), linked, N-acetylglucosamine substituted, EC 2.7.8.-
   Isotetradecanoyllipoteichoic acid (n=24), linked, unsubstituted + 24 UDP-N-acetylglucosamine <-> Isotetradecanoyllipoteichoic acid (n=24), linked, N-acetyl-D-glucosamine + 24 UDP  (cytosol)
   Genes: MCZ6947431.1

366. polyphosphate kinase, EC 2.7.4.1
   ATP + PPi + H+ <-> ADP + Triphosphate  (cytosol)
   Genes: MCZ6946096.1

367. Triphosphate phosphohydrolase, EC 3.6.1.1, 3.6.1.25
   H2O + Triphosphate -> Phosphate + PPi + 2 H+  (cytosol)
   Genes: MCZ6946679.1

368. adenylate kinase (Inorganic triphosphate)
   AMP + Triphosphate <-> ADP + PPi  (cytosol)
   Genes: MCZ6948529.1

369. rxn42230_c0, EC 2.5.1.17
   Reduced-Flavoproteins + 2 Cbi(II) + 2 ATP <-> Oxidized-Flavoproteins + 3 H+ + 2 Triphosphate + 2 Adenosyl cobinamide  (cytosol)
   Genes: MCZ6946052.1 or MCZ6948757.1 or MCZ6949304.1 or MCZ6946052.1

370. Nucleoside triphosphate pyrophosphorylase (dttp), EC 3.6.1.-
   H2O + TTP -> PPi + 2 H+ + dTMP  (cytosol)
   Genes: MCZ6946371.1

371. Ferrocytochrome-c:hydrogen-peroxide oxidoreductase, EC 1.11.1.5
   H2O2 + 2 H+ + 2 Cytochrome c2+ <-> 2 H2O + 2 Cytochrome c3+  (cytosol)
   Genes: MCZ6947140.1

372. diacylglycerol kinase (n-C14:0), EC 2.7.1.107
   1,2-Diacyl-sn-glycerol ditetradecanoyl + ATP -> ADP + 1,2-ditetradecanoyl-sn-glycerol 3-phosphate  (cytosol)
   Genes: MCZ6947685.1

373. (S)-2-Aceto-2-hydroxybutanoate pyruvate-lyase (carboxylating), EC 2.2.1.6
   2-Oxobutyrate + 2-Hydroxyethyl-ThPP <-> TPP + 2-Aceto-2-hydroxybutanoate  (cytosol)
   Genes: (MCZ6947417.1 or MCZ6947321.1 or MCZ6948076.1) and (MCZ6947416.1 or MCZ6948075.1 or MCZ6947322.1)

374. 4-(phosphonooxy)threonine:NAD oxidoreductase, EC 1.1.1.262
   NAD + 4-(Phosphonooxy)-threonine -> NADH + CO2 + 3-Amino-2-oxopropyl phosphate  (cytosol)
   Genes: MCZ6948051.1

375. diacylglycerol kinase (n-C16:1), EC 2.7.1.107
   1,2-Diacyl-sn-glycerol dihexadec-9-enoyl + ATP -> ADP + 1,2-dihexadec-9-enoyl-sn-glycerol 3-phosphate  (cytosol)
   Genes: MCZ6947685.1

376. CDP-diacylglycerol synthetase (n-C16:1), EC 2.7.7.41
   CTP + 1,2-dihexadec-9-enoyl-sn-glycerol 3-phosphate -> PPi + H+ + CDP-1,2-dihexadec-9-enoylglycerol  (cytosol)
   Genes: MCZ6949398.1 or MCZ6948172.1

377. CDP-Diacylglycerol pyrophostatase (n-C16:1), EC 3.6.1.26
   H2O + CDP-1,2-dihexadec-9-enoylglycerol -> 1,2-dihexadec-9-enoyl-sn-glycerol 3-phosphate + CMP + H+  (cytosol)
   Genes: MCZ6947564.1

378. 4-amino-4-deoxy-alpha-L-arabinopyranosyl ditrans,octacis-undecaprenyl phosphate:lipid IVA 4-amino-4-deoxy-beta-L-arabinopyranosyltransferase, EC 2.4.2.43
   Undecaprenyl phosphate alpha-L-Ara4N + Lipid IV(A) <-> (2Z,6Z,10Z,14Z,18Z,22Z,26Z,30Z,34E,38E)-3,7,11,15,19,23,27,31,35,39,43-undecamethyltetratetraconta-2,6,10,14,18,22,26,30,34,38,42-undecaen-1-yl phosphate + Lipid IIA  (cytosol)
   Genes: MCZ6945849.1

379. enterochelin synthase
   3 (2,3-Dihydroxybenzoyl)adenylate + 3 (L-Seryl)adenylate <-> 6 AMP + 9 H+ + Enterobactin  (cytosol)
   Genes: MCZ6948614.1

380. rxn04132
   H2O + 5-Hydroxyisourate -> CO2 + H+ + (R)-Allantoin  (cytosol)

381. rxn04133
   H2O + 5-Hydroxyisourate -> CO2 + H+ + Allantoin  (cytosol)

382. Allantoin amidohydrolase, EC 3.5.2.5
   Allantoin + H2O <-> Allantoate  (cytosol)
   Genes: MCZ6948568.1

383. enterobactin Fe(III) binding (spontaneous)
   Enterobactin + fe3 -> Fe-enterochlin  (extracellular space)

384. 3-oxoacyl-[acyl-carrier-protein] reductase
   NADPH + H+ + 3-Oxohexanoyl-[acp] -> 3-hydroxyhexanoyl-acp + NADP  (cytosol)

385. 3-hydroxyacyl-[acyl-carrier-protein] dehydrase
   3-hydroxyhexanoyl-acp -> H2O + (2E)-Hexenoyl-[acp]  (cytosol)

386. 3-oxoacyl-[acyl-carrier-protein] reductase
   NADPH + H+ + 3-oxodecanoyl-acp -> NADP + 3-hydroxydecanoyl-acp  (cytosol)

387. 3-hydroxyacyl-[acyl-carrier-protein] dehydrase
   3-hydroxydecanoyl-acp -> H2O + (2E)-Decenoyl-[acp]  (cytosol)

388. CYSTATHIONASE-RXN
   H2O + (2R)-2-azaniumyl-4-{[(2R)-2-azaniumyl-2-carboxylatoethyl]sulfanyl}butanoate -> L-Cysteine + L-Homoserine  (cytosol)

389. biotin-carboxyl-carrier-protein:carbon-dioxide ligase (ADP-forming), EC 6.3.4.14
   H2CO3 + Holo-[carboxylase] + ATP -> Carboxybiotin-carboxyl-carrier protein + ADP + Phosphate + H+  (cytosol)
   Genes: MCZ6946870.1 and MCZ6947625.1 and MCZ6946871.1

390. Acetyl-CoA:carbon-dioxide ligase (ADP-forming), EC 6.4.1.2
   Acetyl-CoA + Carboxybiotin-carboxyl-carrier protein -> Malonyl-CoA + Holo-[carboxylase]  (cytosol)
   Genes: MCZ6948182.1 and MCZ6945905.1

391. reduced-riboflavin:NAD+ oxidoreductase, EC 1.5.1.30, 1.5.1.41
   Riboflavin + NADH + 2 H+ <-> Reduced riboflavin + NAD  (cytosol)
   Genes: MCZ6947494.1

392. reduced-riboflavin:NADP+ oxidoreductase, EC 1.5.1.30, 1.5.1.41
   NADP + Reduced riboflavin <-> NADPH + 2 H+ + Riboflavin  (cytosol)
   Genes: MCZ6947494.1